One subsystem of Path2Models BMID000000142013, a genome-scale metabolic model of Campylobacter jejuni subsp. jejuni serotype O:23/36 (strain 81-176): 1 reaction and 4 genes.
The model assigns no subsystems; reactions are grouped by the KEGG pathway of their KEGG reaction, so a group may be only a fragment of its pathway. Arrows are two-way because the pipeline did not curate directions.

reaction | equation | compartment | EC | gene rule | PMID
Acetyl-CoA:carbon-dioxide ligase (ADP-forming) | H(+) + malonyl-CoA(5-) + ADP + phosphate ⇌ acetyl-CoA(4-) + ATP + bicarbonate | intracellular | 6.4.1.2 | CJJ81176_0162 or CJJ81176_0470 or CJJ81176_1307 or CJJ81176_1308 | -

Genes: CJJ81176_0162, CJJ81176_0470, CJJ81176_1307, CJJ81176_1308

Subsystem: Aflatoxin biosynthesis